Nucleotide interconversion in Kocuria palustris PEL
Subsystem of AGORA 1.03 Kocuria palustris PEL, a genome-scale metabolic model of Kocuria palustris PEL. It holds 63 reactions and 36 genes.

- ATP + Deoxycytidine ⇌ ADP + dCMP + H+ in the cytosol. deoxycytidine kinase, no gene assigned.
- ATP + dCMP ⇌ ADP + dCDP in the cytosol. Cytidylate Kinase (dCMP) (EC 2.7.4.13, 2.7.4.14, 2.7.4.25), encoded by g.25806.CDS.2537.
- AMP + dCTP ⇌ ADP + dCDP in the cytosol. adenylate kinase (dCTP), encoded by 1236550.3.peg.268.
- ATP + dCDP ⇌ ADP + dCTP in the cytosol. Nucleoside-Diphosphate Kinase (ATP:dCDP) (EC 2.7.4.6), encoded by g.25806.CDS.988.
- dCTP + H2O + H+ → dUTP + Ammonium in the cytosol. dCTP deaminase (EC 3.5.4.13), encoded by g.25806.CDS.872.
- AMP + dUTP ⇌ ADP + dUDP in the cytosol. adenylate kinase (dUTP), encoded by 1236550.3.peg.268.
- ATP + dUDP ⇌ ADP + dUTP in the cytosol. Nucleoside-Diphosphate Kinase (ATP:dUDP) (EC 2.7.4.6), encoded by g.25806.CDS.988.
- ATP + dUMP ⇌ ADP + dUDP in the cytosol. ATP:dUMP Phosphotransferase, encoded by g.25806.CDS.1531 or g.25806.CDS.334.
- AMP + ATP ⇌ 2 ADP in the cytosol. Adenylate Kinase (EC 2.7.4.3), encoded by 1236550.3.peg.268.
- AMP + GTP ⇌ ADP + GDP in the cytosol. Adentylate Kinase (GTP) (EC 2.7.4.10, 2.7.4.4), encoded by 1236550.3.peg.268.
- ATP → 3,5-cyclic AMP(1-) + Diphosphate in the cytosol. Adenylate Cyclase (EC 4.6.1.1), encoded by (g.25806.CDS.1225 or g.25806.CDS.1519) or (g.25806.CDS.1225 or g.25806.CDS.1519).
- ADPribose + H2O → AMP + 2 H+ + alpha-D-Ribose 5-phosphate in the cytosol. ADPribose Diphosphatase (EC 3.6.1.13), encoded by g.25806.CDS.766 or g.25806.CDS.2044.
- L-aspartate(1-) + GTP + IMP → N6-(1,2-Dicarboxyethyl)-AMP + GDP + 2 H+ + phosphate in the cytosol. Adenylosuccinate Synthase (EC 6.3.4.4), encoded by 1236550.3.peg.988.
- H2O + adenosine 3,5-bismonophosphate(4-) → AMP + phosphate in the cytosol. 3, 5-Bisphosphate Nucleotidase (EC 3.1.3.7, 3.1.3.97), encoded by unknown gene.
- ATP + CMP ⇌ ADP + CDP in the cytosol. Cytidylate Kinase (CMP) (EC 2.7.4.14, 2.7.4.25), encoded by g.25806.CDS.2537.
- AMP + CTP ⇌ ADP + CDP in the cytosol. adenylate kinase (CTP), encoded by 1236550.3.peg.268.
- ATP + CDP ⇌ ADP + CTP in the cytosol. Nucleoside-Diphosphate Kinase (ATP:CDP) (EC 2.7.4.6), encoded by g.25806.CDS.988.
- CTP + H2O + H+ → Ammonium + UTP in the cytosol. dCTP deaminase (EC 3.5.4.13), encoded by g.25806.CDS.872.
- ATP + Ammonium + UTP → ADP + CTP + 2 H+ + phosphate in the cytosol. CTP Synthase (NH3) (EC 6.3.4.2), encoded by g.25806.CDS.2503 or g.25806.CDS.1577.
- ATP + UDP ⇌ ADP + UTP in the cytosol. Nucleoside-Diphosphate Kinase (ATP:UDP) (EC 2.7.4.6), encoded by 1236550.3.peg.591.
- AMP + UTP ⇌ ADP + UDP in the cytosol. Uridine triphosphate:AMP phosphotransferase, encoded by 1236550.3.peg.268.
- CDP + Reduced thioredoxin → dCDP + H2O + Oxidized thioredoxin in the cytosol. Ribonucleoside-Diphosphate Reductase (CDP) (EC 1.17.4.1), encoded by g.25806.CDS.2006 and g.25806.CDS.2189 and g.25806.CDS.2343.
- ATP + Deoxyuridine → ADP + dUMP + H+ in the cytosol. Deoxyuridine Kinase (ATP:Deoxyuridine) (EC 2.7.1.145, 2.7.1.21), encoded by g.25806.CDS.2009.
- dUMP + 5,10-Methylenetetrahydrofolate → 7,8-Dihydrofolate + dTMP in the cytosol. Thymidylate Synthase (EC 2.1.1.45), encoded by g.25806.CDS.2469.
- ATP + dTMP → ADP + dTDP in the cytosol. DTMP Kinase (EC 2.7.4.12, 2.7.4.13, 2.7.4.9), encoded by g.25806.CDS.636.
- AMP + dTTP ⇌ ADP + dTDP in the cytosol. adenylate kinase (dTTP), encoded by 1236550.3.peg.268.
- ATP + dTDP ⇌ ADP + dTTP in the cytosol. Nucleoside-Diphosphate Kinase (ATP:dTDP) (EC 2.7.4.6), encoded by g.25806.CDS.988.
- Deoxyuridine + phosphate ⇌ 2-Deoxy-D-ribose 1-phosphate + uracil in the cytosol. Deoxyuridine Phosphorylase (EC 2.4.2.1, 2.4.2.2, 2.4.2.3), encoded by g.25806.CDS.1733.
- H2O + IMP + NAD+ → H+ + NADH + Xanthosine 5-phosphate in the cytosol. IMP Dehydrogenase (EC 1.1.1.205), encoded by 1236550.3.peg.1585 or 1236550.3.peg.224 or 1236550.3.peg.225.
- ATP + L-glutamine + H2O + Xanthosine 5-phosphate → AMP + L-glutamate(1-) + GMP + 2 H+ + Diphosphate in the cytosol. GMP Synthase (EC 6.3.5.2), encoded by 1236550.3.peg.221.
- ATP + GMP ⇌ ADP + GDP in the cytosol. Guanylate Kinase (GMP:ATP) (EC 2.7.4.8), encoded by g.25806.CDS.334 or g.25806.CDS.334.
- dATP + GMP ⇌ dADP + GDP in the cytosol. guanylate kinase (GMPdATP) (EC 2.7.4.8), encoded by g.25806.CDS.334.
- AMP + dATP ⇌ ADP + dADP in the cytosol. adenylate kinase (dATP), encoded by 1236550.3.peg.268.
- ATP + dADP ⇌ ADP + dATP in the cytosol. Nucleoside-Diphosphate Kinase (ATP:dADP) (EC 2.7.4.6), encoded by g.25806.CDS.988.
- ATP + dAMP(2-) ⇌ ADP + dADP in the cytosol. ATP:AMP Phosphotransferase Ec:2.7.4.11, encoded by g.25806.CDS.153.
- GMP + H2O → Guanosine + phosphate in the cytosol. 5-Nucleotidase (GMP) (EC 3.1.3.5), encoded by g.25806.CDS.220 or g.25806.CDS.675.
- Guanosine + H2O → Guanine + D-ribose in the cytosol. Guanosine ribohydrolase (EC 3.2.2.1, 3.2.2.8), encoded by g.25806.CDS.895.
- Guanosine + H2O + H+ ⇌ Ammonium + xanthosine in the cytosol. Guanosine Aminohydrolase (EC 3.5.4.15), encoded by g.25806.CDS.258.
- phosphate + xanthosine ⇌ alpha-D-Ribose 1-phosphate + Xanthine in the cytosol. Purine-Nucleoside Phosphorylase (Xanthosine) (EC 2.4.2.-, 2.4.2.1), encoded by g.25806.CDS.1733.
- Adenosine + phosphate ⇌ Adenine + alpha-D-Ribose 1-phosphate in the cytosol. Purine-Nucleoside Phosphorylase (Adenosine) (EC 2.4.2.1), encoded by g.25806.CDS.1733.
- H2O + xanthosine → D-ribose + Xanthine in the cytosol. Xanthosine hydrolase (EC 3.2.2.1), encoded by g.25806.CDS.895.
- H2O + Xanthosine 5-phosphate → phosphate + xanthosine in the cytosol. 5-Nucleotidase (XMP) (EC 3.1.3.5), encoded by g.25806.CDS.675 or g.25806.CDS.220.
- H2O + Inosine → Hypoxanthine + D-ribose in the cytosol. Inosine hydrolase (EC 3.2.2.1, 3.2.2.2, 3.2.2.8), encoded by g.25806.CDS.895.
- ATP + GDP ⇌ ADP + GTP in the cytosol. Nucleoside-Diphosphate Kinase (ATP:GDP) (EC 2.7.4.6), encoded by g.25806.CDS.988.
- dAMP(2-) + H2O → 2-deoxyadenosine + phosphate in the cytosol. 5-Nucleotidase (dAMP) (EC 3.1.3.5, 3.1.3.89), encoded by g.25806.CDS.220 or g.25806.CDS.675.
- 2-deoxyadenosine + H2O + H+ → Deoxyinosine + Ammonium in the cytosol. Deoxyadenosine Deaminase (EC 3.5.4.4), encoded by g.25806.CDS.2520.
- AMP + H2O → Adenosine + phosphate in the cytosol. 5-Nucleotidase (AMP) (EC 3.1.3.5), encoded by g.25806.CDS.220 or g.25806.CDS.675.
- Adenosine + ATP → ADP + AMP + H+ in the cytosol. Adenosine Kinase (EC 2.7.1.20, 2.7.1.74), encoded by g.25806.CDS.497.
- ADP + Reduced thioredoxin → dADP + H2O + Oxidized thioredoxin in the cytosol. Ribonucleoside-Diphosphate Reductase (ADP) (EC 1.17.4.1), encoded by g.25806.CDS.2343 and g.25806.CDS.2189 and g.25806.CDS.2006.
- GDP + Reduced thioredoxin → dGDP + H2O + Oxidized thioredoxin in the cytosol. Ribonucleoside-Diphosphate Reductase (GDP) (EC 1.17.4.1), encoded by g.25806.CDS.2343 and g.25806.CDS.2189 and g.25806.CDS.2006.
- AMP + dGTP ⇌ ADP + dGDP in the cytosol. adenylate kinase (dGTP), encoded by 1236550.3.peg.268.
- ATP + dGMP ⇌ ADP + dGDP in the cytosol. Deoxyguanylate Kinase (dGMP:ATP) (EC 2.7.4.12, 2.7.4.13, 2.7.4.8), encoded by g.25806.CDS.334 or g.25806.CDS.334.
- ATP + dGDP ⇌ ADP + dGTP in the cytosol. Nucleoside-Diphosphate Kinase (ATP:dGDP) (EC 2.7.4.6), encoded by g.25806.CDS.988.
- dGTP + H2O → Deoxyguanosine + triphosphate(5-) in the cytosol. Nucleoside triphosphate tripolyhydrolase (EC 3.1.5.1), encoded by g.25806.CDS.1445.
- ATP + Deoxyguanosine → ADP + dGMP + H+ in the cytosol. ATP:Deoxyguanosine 5-Phosphotransferase, no gene assigned.
- dGMP + H2O → Deoxyguanosine + phosphate in the cytosol. 5-Nucleotidase (dGMP) (EC 3.1.3.5, 3.1.3.89), encoded by g.25806.CDS.675 or g.25806.CDS.220.
- AMP + triphosphate(5-) ⇌ ADP + Diphosphate in the cytosol. adenylate kinase (Inorganic triphosphate) (EC 2.7.4.3), encoded by g.25806.CDS.153.
- Reduced thioredoxin + UDP → dUDP + H2O + Oxidized thioredoxin in the cytosol. Ribonucleoside-Diphosphate Reductase (UDP) (EC 1.17.4.1), encoded by g.25806.CDS.2343 and g.25806.CDS.2006 and g.25806.CDS.2189.
- ATP + H+ + sulfate → 5-adenylyl sulfate(2-) + Diphosphate in the cytosol. Sulfate Adenylyltransferase (EC 2.7.7.4), encoded by g.25806.CDS.991 or g.25806.CDS.147.
- ATP + Thymidine → ADP + dTMP + H+ in the cytosol. Thymidine Kinase (ATP:Thymidine) (EC 2.7.1.145, 2.7.1.21), encoded by g.25806.CDS.2009.
- ATP + UMP ⇌ ADP + UDP in the cytosol. UMP Kinase (EC 2.7.4.14, 2.7.4.22, 2.7.4.4), encoded by 1236550.3.peg.1176.
- Cytidine + ITP(3-) → CMP + H+ + IDP(3-) in the cytosol. ITPcytidine 5-phosphotransferase, encoded by g.25806.CDS.2537.
- ATP + IDP(3-) ⇌ ADP + ITP(3-) in the cytosol. Nucleoside-Diphosphate Kinase (ATP:IDP) (EC 2.7.4.6), encoded by g.25806.CDS.988.

Genes: 1236550.3.peg.268, g.25806.CDS.153, g.25806.CDS.1225, g.25806.CDS.1519, g.25806.CDS.497, g.25806.CDS.766, g.25806.CDS.2044, 1236550.3.peg.988, g.25806.CDS.2503, g.25806.CDS.1577, g.25806.CDS.2537, g.25806.CDS.2520, g.25806.CDS.872, g.25806.CDS.334, g.25806.CDS.636, g.25806.CDS.2009, g.25806.CDS.1733, 1236550.3.peg.221, g.25806.CDS.895, 1236550.3.peg.1585, 1236550.3.peg.224, 1236550.3.peg.225, g.25806.CDS.988, 1236550.3.peg.591, g.25806.CDS.675, g.25806.CDS.220, g.25806.CDS.1445, g.25806.CDS.2343, g.25806.CDS.2189, g.25806.CDS.2006, g.25806.CDS.991, g.25806.CDS.147, g.25806.CDS.2469, 1236550.3.peg.1176, g.25806.CDS.1531, g.25806.CDS.258